One subsystem of AGORA 1.03 Pseudoramibacter alactolyticus ATCC 23263, a genome-scale metabolic model of Pseudoramibacter alactolyticus ATCC 23263: 15 reactions and 11 genes.

1. DCMP Deaminase, EC 3.5.4.12
   dCMP + Water + proton ⇌ dUMP + Ammonium  (cytosol)
   Genes: g.3589.peg.1160

2. 5-Nucleotidase (dUMP), EC 3.1.3.5, 3.1.3.89
   dUMP + Water → Deoxyuridine + hydrogenphosphate  (cytosol)
   Genes: g.3589.peg.340

3. Deoxycytidine Deaminase, EC 3.5.4.5
   Deoxycytidine + Water + proton → Deoxyuridine + Ammonium  (cytosol)
   Genes: g.3589.peg.1234

4. Dihydropyrimidinase (5, 6-Dihydrouracil), EC 3.5.2.2
   5,6-dihydrouracil + Water → N-carbamoyl-beta-alaninate + proton  (cytosol)
   Genes: g.3589.peg.1340

5. B-Ureidopropionase, EC 3.5.1.6
   N-carbamoyl-beta-alaninate + Water + 2 proton → beta-alanine + carbon dioxide + Ammonium  (cytosol)
   Genes: g.3589.peg.1980

6. Dihydropyrimidinase (Dihydrothymine), EC 3.5.2.2
   5,6-dihydrothymine + Water → 3-Ureidoisobutyrate + proton  (cytosol)
   Genes: g.3589.peg.1340

7. Beta-Ureidopropionase (D-3-Amino-Isobutanoate Forming)
   3-Ureidoisobutyrate + Water + 2 proton → D-3-Amino-isobutanoate + carbon dioxide + Ammonium  (cytosol)
   Genes: g.3589.peg.1980

8. Dihydrouracil Dehydrogenase (NADP), EC 1.3.1.2
   5,6-dihydrouracil + Nicotinamide adenine dinucleotide phosphate ⇌ proton + Nicotinamide adenine dinucleotide phosphate - reduced + uracil  (cytosol)
   Genes: g.3589.peg.1493

9. Dihydrothymin Dehydrogenase (NADP), EC 1.3.1.2
   5,6-dihydrothymine + Nicotinamide adenine dinucleotide phosphate ⇌ proton + Nicotinamide adenine dinucleotide phosphate - reduced + Thymine  (cytosol)
   Genes: g.3589.peg.1493

10. DUTP Diphosphatase, EC 3.6.1.-, 3.6.1.23, 3.6.1.9
   dUTP + Water → dUMP + proton + Diphosphate  (cytosol)
   Genes: (g.3589.peg.1481 or g.3589.peg.2283) or (g.3589.peg.200 or g.3589.peg.335)

11. 5-Nucleotidase (CMP), EC 3.1.3.5, 3.1.3.91
   CMP + Water → Cytidine + hydrogenphosphate  (cytosol)

12. Cytidine Deaminase, EC 3.5.4.5
   Cytidine + Water + proton → Ammonium + Uridine  (cytosol)
   Genes: g.3589.peg.1234

13. 5-Nucleotidase (dTMP), EC 3.1.3.35, 3.1.3.5, 3.1.3.89
   dTMP + Water → hydrogenphosphate + Thymidine  (cytosol)

14. P1,P4-Bis(5-nucleosyl)-tetraphosphate nucleotidohydrolase
   Water + P1,P4-Bis(5-uridyl) tetraphosphate; UppppU ⇌ 2 proton + UMP + UTP  (cytosol)
   Genes: g.3589.peg.59

15. 5-Nucleotidase (UMP), EC 3.1.3.5
   Water + UMP → hydrogenphosphate + Uridine  (cytosol)

Subsystem: Pyrimidine catabolism